Path2Models BMID000000141948: Phenylalanine metabolism
Organism: Methylovorus sp. (strain SIP3-4)
8 reactions and 7 genes.
The model assigns no subsystems; reactions are grouped by the KEGG pathway of their KEGG reaction, so a group may be only a fragment of its pathway. Arrows are two-way because the pipeline did not curate directions.

1. L-Phenylalanine:2-oxoglutarate aminotransferase, EC 2.6.1.1, 2.6.1.24, 2.6.1.42, 2.6.1.5, 2.6.1.57, 2.6.1.58, 2.6.1.60, 2.6.1.7, 2.6.1.9
   2-oxoglutarate + L-phenylalanine ⇌ keto-phenylpyruvate + L-glutamate  (intracellular)
   Genes: Msip34_0267 or Msip34_1531 or Msip34_1261
   KEGG R00694

2. D-Phenylalanine:2-oxoglutarate aminotransferase, EC 2.6.1.21
   2-oxoglutarate + D-phenylalanine zwitterion ⇌ keto-phenylpyruvate + D-glutamate  (intracellular)
   Genes: Msip34_2540
   KEGG R01582

3. D-phenylalanine:acceptor oxidoreductase (deaminating), EC 1.4.99.1
   H2O + D-phenylalanine zwitterion + an oxidized electron acceptor ⇌ NH4(+) + keto-phenylpyruvate + AH2  (intracellular)
   Genes: Msip34_1863
   KEGG R01374

4. L-phenylalanine:NAD+ oxidoreductase (deaminating), EC 1.4.1.20, 1.4.1.9
   H2O + NAD(+) + L-phenylalanine ⇌ H(+) + NADH(2-) + NH4(+) + keto-phenylpyruvate  (intracellular)
   Genes: Msip34_0267 or Msip34_1261 or Msip34_1531
   KEGG R00688

5. acetaldehyde:NAD+ oxidoreductase (CoA-acetylating), EC 1.2.1.10
   H(+) + NADH(2-) + acetyl-CoA(4-) ⇌ CoA + acetaldehyde + NAD(+)  (intracellular)
   Genes: MetaCyc_GHXQ_120_MONOMER
   KEGG R00228

6. Phenylethylalcohol:NAD+ oxidoreductase, EC 1.1.1.1, 1.1.1.90
   H(+) + NADH(2-) + phenylacetaldehyde ⇌ 2-phenylethanol + NAD(+)  (intracellular)
   Genes: MetaCyc_GHXQ_761_MONOMER
   KEGG R02611

7. L-Phenylalanine:oxygen oxidoreductase (deaminating), EC 1.4.3.2
   H2O + dioxygen + L-phenylalanine ⇌ NH4(+) + keto-phenylpyruvate + hydrogen peroxide  (intracellular)
   Genes: Msip34_0267 or Msip34_1261 or Msip34_1531
   KEGG R00689

8. L-phenylalanine:pyruvate aminotransferase, EC 2.6.1.58
   pyruvate + L-phenylalanine ⇌ keto-phenylpyruvate + L-alanine zwitterion  (intracellular)
   Genes: Msip34_0267 or Msip34_1261 or Msip34_1531
   KEGG R00692